A KEGG organism pathway
Organism: Nitrospira moscoviensis (Prokaryotes > Bacteria > Nitrospirota > Nitrospira) (part 1 of 2)
Derived from the reference map by orthology, which does not show that the pathway is active here.

[Reaction sequence 1]
Step 1: UMP <=> UDP. ATP + UMP <=> ADP + UDP (R00158, EC 2.7.4.22). Catalysed by uridylate kinase: pyrH (NITMOv2_1756).
Step 2: UDP <=> UTP. ATP + UDP <=> ADP + UTP (R00156, EC 2.7.4.6). Catalysed by nucleoside-diphosphate kinase: ndk (NITMOv2_1817).
Step 3: UTP => CTP. ATP + UTP + Ammonia <=> ADP + Orthophosphate + CTP (R00571, EC 6.3.4.2). Catalysed by CTP synthase: pyrG (NITMOv2_3310). Alternatively: ATP + UTP + L-Glutamine + H2O <=> ADP + Orthophosphate + CTP + L-Glutamate (R00573, EC 6.3.4.2). Catalysed by CTP synthase: pyrG.
Step 4: CTP <=> CDP. ATP + CDP <=> ADP + CTP (R00570, EC 2.7.4.6). Catalysed by nucleoside-diphosphate kinase: ndk.

[Reaction sequence 2]
Step 1: L-Aspartate => Iminoaspartate. L-Aspartate + Oxygen <=> Iminoaspartate + Hydrogen peroxide (R00481, EC 1.4.3.16). Catalysed by L-aspartate oxidase: nadB (NITMOv2_4186).
Step 2: Iminoaspartate => Quinolinate. Quinolinate + 2 H2O + Orthophosphate <=> Iminoaspartate + Glycerone phosphate (R04292, EC 2.5.1.72). Catalysed by quinolinate synthase: nadA (NITMOv2_0950).
Step 3: Quinolinate => Nicotinate D-ribonucleotide. Nicotinate D-ribonucleotide + Diphosphate + CO2 <=> Quinolinate + 5-Phospho-alpha-D-ribose 1-diphosphate (R03348, EC 2.4.2.19). Catalysed by nicotinate-nucleotide pyrophosphorylase (carboxylating): nadC (NITMOv2_2472).
Step 4: Nicotinate D-ribonucleotide => Deamino-NAD+. ATP + Nicotinate D-ribonucleotide <=> Diphosphate + Deamino-NAD+ (R03005, EC 2.7.7.18). Catalysed by nicotinate-nucleotide adenylyltransferase: nadD (NITMOv2_0973).
Step 5: Deamino-NAD+ => NAD+. ATP + Deamino-NAD+ + L-Glutamine + H2O <=> AMP + Diphosphate + NAD+ + L-Glutamate (R00257, EC 6.3.5.1). Catalysed by NAD+ synthase (glutamine-hydrolysing): nadE (NITMOv2_1265).

[Reaction sequence 3]
Step 1: L-Valine <=> 3-Methyl-2-oxobutanoic acid. L-Valine + 2-Oxoglutarate <=> 3-Methyl-2-oxobutanoic acid + L-Glutamate (R01214, EC 2.6.1.42). Catalysed by branched-chain amino acid aminotransferase: ilvE (NITMOv2_0980), ilvE (NITMOv2_4184).
Step 2: 3-Methyl-2-oxobutanoic acid => 2-Dehydropantoate. 5,10-Methylenetetrahydrofolate + 3-Methyl-2-oxobutanoic acid + H2O <=> Tetrahydrofolate + 2-Dehydropantoate (R01226, EC 2.1.2.11). Catalysed by 3-methyl-2-oxobutanoate hydroxymethyltransferase: panB (NITMOv2_0670).
Step 3: 2-Dehydropantoate => (R)-Pantoate. (R)-Pantoate + NADP+ <=> 2-Dehydropantoate + NADPH + H+ (R02472, EC 1.1.1.169). Catalysed by 2-dehydropantoate 2-reductase: NITMOv2_2466.
Step 4: New starting compound: L-Aspartate => beta-Alanine. L-Aspartate <=> beta-Alanine + CO2 (R00489, EC 4.1.1.11). Catalysed by aspartate 1-decarboxylase: panD (NITMOv2_3433).
Step 5: (R)-Pantoate + beta-Alanine => Pantothenate. ATP + (R)-Pantoate + beta-Alanine <=> AMP + Diphosphate + Pantothenate (R02473, EC 6.3.2.1). Catalysed by pantoate--beta-alanine ligase: panC (NITMOv2_0418).

[Reaction sequence 4]
Step 1: Pimeloyl-[acyl-carrier protein] => 8-Amino-7-oxononanoate. Pimeloyl-[acyl-carrier protein] + L-Alanine <=> 8-Amino-7-oxononanoate + Acyl-carrier protein + CO2 (R10124, EC 2.3.1.47). Catalysed by 8-amino-7-oxononanoate synthase: bioF (NITMOv2_3780).
Step 2: New starting compound: Pimeloyl-CoA => 8-Amino-7-oxononanoate. Pimeloyl-CoA + L-Alanine <=> 8-Amino-7-oxononanoate + CoA + CO2 (R03210, EC 2.3.1.47). Catalysed by 8-amino-7-oxononanoate synthase: bioF.
Step 3: 8-Amino-7-oxononanoate => 7,8-Diaminononanoate. S-Adenosyl-L-methionine + 8-Amino-7-oxononanoate <=> S-Adenosyl-4-methylthio-2-oxobutanoate + 7,8-Diaminononanoate (R03231, EC 2.6.1.62). Catalysed by adenosylmethionine---8-amino-7-oxononanoate aminotransferase: bioA (NITMOv2_3316).
Step 4: 7,8-Diaminononanoate => Dethiobiotin. ATP + 7,8-Diaminononanoate + CO2 <=> ADP + Orthophosphate + Dethiobiotin (R03182, EC 6.3.3.3). Catalysed by dethiobiotin synthetase: bioD (NITMOv2_2070).
Step 5: Dethiobiotin => Biotin. Dethiobiotin + Sulfur donor + 2 S-Adenosyl-L-methionine + 2 e- + 2 H+ <=> Biotin + 2 L-Methionine + 2 5'-Deoxyadenosine (R01078, EC 2.8.1.6). Catalysed by biotin synthase: bioB (NITMOv2_0970).

[Reaction sequence 5]
Step 1: GTP => (8S)-3',8-Cyclo-7,8-dihydroguanosine 5'-triphosphate. GTP + S-Adenosyl-L-methionine + Reduced acceptor <=> (8S)-3',8-Cyclo-7,8-dihydroguanosine 5'-triphosphate + 5'-Deoxyadenosine + L-Methionine + Acceptor (R09394, EC 4.1.99.22). Catalysed by GTP 3',8-cyclase: moaA (NITMOv2_1439).
Step 2: (8S)-3',8-Cyclo-7,8-dihydroguanosine 5'-triphosphate => Precursor Z. (8S)-3',8-Cyclo-7,8-dihydroguanosine 5'-triphosphate + H2O <=> Precursor Z + Diphosphate (R11372, EC 4.6.1.17). Catalysed by cyclic pyranopterin monophosphate synthase: moaC (NITMOv2_1437).
Step 3: Precursor Z => Molybdopterin. Precursor Z + 2 Thiocarboxy-[sulfur-carrier protein] <=> Molybdopterin + 2 Sulfur-carrier protein (R09395, EC 2.8.1.12). Catalysed by MoaE-MoaD fusion protein: NITMOv2_1438.
Step 4: Molybdopterin => Adenylated molybdopterin. ATP + Molybdopterin <=> Diphosphate + Adenylated molybdopterin (R09726, EC 2.7.7.75). Catalysed by molybdopterin adenylyltransferase: moaB (NITMOv2_1738).
Step 5: Adenylated molybdopterin => Molybdoenzyme molybdenum cofactor. Adenylated molybdopterin + Molybdate <=> Molybdoenzyme molybdenum cofactor + AMP + H2O (R09735, EC 2.10.1.1). Catalysed by molybdopterin molybdotransferase: NITMOv2_1525, moeA (NITMOv2_3676).

[Reaction sequence 6 (genes listed for only part of it)]
Step 1: Glycine + NAD+ => ADP-5-ethyl-4-methylthiazole-2-carboxylate. NAD+ + Glycine + Hydrogen sulfide <=> Nicotinamide + ADP-5-ethyl-4-methylthiazole-2-carboxylate + 3 H2O (R12026, EC 2.4.2.59). Catalysed by sulfide-dependent adenosine diphosphate thiazole synthase: NITMOv2_0947.
Step 2: ADP-5-ethyl-4-methylthiazole-2-carboxylate => 2-(2-Carboxy-4-methylthiazol-5-yl)ethyl phosphate. Reaction R10711. No gene is listed for this step.
Step 3: New starting compound: Aminoimidazole ribotide => 4-Amino-2-methyl-5-(phosphooxymethyl)pyrimidine. Aminoimidazole ribotide + S-Adenosyl-L-methionine <=> 4-Amino-2-methyl-5-(phosphooxymethyl)pyrimidine + 5'-Deoxyadenosine + L-Methionine + Formate + CO (R03472, EC 4.1.99.17). Catalysed by phosphomethylpyrimidine synthase: thiC (NITMOv2_0948).
Step 4: 4-Amino-2-methyl-5-(phosphooxymethyl)pyrimidine => 4-Amino-5-hydroxymethyl-2-methylpyrimidine diphosphate. ATP + 4-Amino-2-methyl-5-(phosphooxymethyl)pyrimidine <=> ADP + 4-Amino-5-hydroxymethyl-2-methylpyrimidine diphosphate (R04509, EC 2.7.4.7). Catalysed by hydroxymethylpyrimidine/phosphomethylpyrimidine kinase: thiD (NITMOv2_1087).
Step 5: 4-Amino-5-hydroxymethyl-2-methylpyrimidine diphosphate + 2-(2-Carboxy-4-methylthiazol-5-yl)ethyl phosphate => Thiamin monophosphate. 4-Amino-5-hydroxymethyl-2-methylpyrimidine diphosphate + 2-(2-Carboxy-4-methylthiazol-5-yl)ethyl phosphate <=> Thiamin monophosphate + Diphosphate + CO2 (R10712, EC 2.5.1.3). Catalysed by thiamine-phosphate pyrophosphorylase: thiE (NITMOv2_2071), thiE (NITMOv2_3554).
Step 6: Thiamin monophosphate => Thiamin diphosphate. ATP + Thiamin monophosphate <=> ADP + Thiamin diphosphate (R00617, EC 2.7.4.16). Catalysed by thiamine-monophosphate kinase: thiL (NITMOv2_3543).

[Reaction sequence 7]
Step 1: IMP => N6-(1,2-Dicarboxyethyl)-AMP. GTP + IMP + L-Aspartate <=> GDP + Orthophosphate + N6-(1,2-Dicarboxyethyl)-AMP (R01135, EC 6.3.4.4). Catalysed by adenylosuccinate synthase: purA (NITMOv2_4054).
Step 2: N6-(1,2-Dicarboxyethyl)-AMP => AMP. N6-(1,2-Dicarboxyethyl)-AMP <=> Fumarate + AMP (R01083, EC 4.3.2.2). Catalysed by adenylosuccinate lyase: purB (NITMOv2_1300).
Step 3: AMP => ADP. ATP + AMP <=> 2 ADP (R00127, EC 2.7.4.3). Catalysed by adenylate kinase: adk (NITMOv2_1227).
Step 4: ADP => ATP. ATP + NDP <=> ADP + Nucleoside triphosphate (R00331, EC 2.7.4.6). Catalysed by nucleoside-diphosphate kinase: ndk.

[Reaction sequence 8]
Step 1: Tetrahydrofolate => 5,10-Methylenetetrahydrofolate. 5,10-Methylenetetrahydrofolate + Glycine + H2O <=> Tetrahydrofolate + L-Serine (R00945, EC 2.1.2.1). Catalysed by glycine hydroxymethyltransferase: glyA (NITMOv2_0125).
Step 2: 5,10-Methylenetetrahydrofolate <=> 5,10-Methenyltetrahydrofolate. 5,10-Methylenetetrahydrofolate + NADP+ <=> 5,10-Methenyltetrahydrofolate + NADPH (R01220, EC 1.5.1.5). Catalysed by methylenetetrahydrofolate dehydrogenase (NADP+) / methenyltetrahydrofolate cyclohydrolase: folD (NITMOv2_0668).
Step 3: 5,10-Methenyltetrahydrofolate <=> 10-Formyltetrahydrofolate. 5,10-Methenyltetrahydrofolate + H2O <=> 10-Formyltetrahydrofolate + H+ (R01655, EC 3.5.4.9). Catalysed by methylenetetrahydrofolate dehydrogenase (NADP+) / methenyltetrahydrofolate cyclohydrolase: folD.
Step 4: 10-Formyltetrahydrofolate => Tetrahydrofolate. Tetrahydrofolate + Formate + ATP <=> ADP + Orthophosphate + 10-Formyltetrahydrofolate (R00943, EC 6.3.4.3). Catalysed by formate--tetrahydrofolate ligase: fhs (NITMOv2_4161).

[Reaction sequence 9]
Step 1: Octanoyl-[acp] => [Lipoyl-carrier protein E2]-N6-octanoyl-L-lysine. Octanoyl-[acp] + Lipoyl-carrier protein E2 <=> [Lipoyl-carrier protein E2]-N6-octanoyl-L-lysine + Acyl-carrier protein (R12427, EC 2.3.1.181). Catalysed by lipoyl(octanoyl) transferase: lipB (NITMOv2_0372).
Step 2: [Lipoyl-carrier protein E2]-N6-octanoyl-L-lysine => Enzyme N6-(dihydrolipoyl)lysine. [Lipoyl-carrier protein E2]-N6-octanoyl-L-lysine + [Fe-S] cluster scaffold protein carrying a [4Fe-4S]2+ cluster + 2 S-Adenosyl-L-methionine + 2 Reduced [2Fe-2S] ferredoxin + 8 H+ <=> Enzyme N6-(dihydrolipoyl)lysine + [Fe-S] cluster scaffold protein + 2 Hydrogen sulfide + 4 Fe2+ + 2 L-Methionine + 2 5'-Deoxyadenosine + 2 Oxidized [2Fe-2S] ferredoxin (R12423, EC 2.8.1.8). Catalysed by lipoyl synthase: lipA (NITMOv2_2061).
Step 3: From the substrate of step 1: Octanoyl-[acp] => [Glycine cleavage system H]-N6-octanoyl-L-lysine. Octanoyl-[acp] + Glycine cleavage system H <=> [Glycine cleavage system H]-N6-octanoyl-L-lysine + Acyl-carrier protein (R12428, EC 2.3.1.181). Catalysed by lipoyl(octanoyl) transferase: lipB.
Step 4: [Glycine cleavage system H]-N6-octanoyl-L-lysine => Dihydrolipoylprotein. [Glycine cleavage system H]-N6-octanoyl-L-lysine + [Fe-S] cluster scaffold protein carrying a [4Fe-4S]2+ cluster + 2 S-Adenosyl-L-methionine + 2 Reduced [2Fe-2S] ferredoxin + 8 H+ <=> Dihydrolipoylprotein + [Fe-S] cluster scaffold protein + 2 Hydrogen sulfide + 4 Fe2+ + 2 L-Methionine + 2 5'-Deoxyadenosine + 2 Oxidized [2Fe-2S] ferredoxin (R12424, EC 2.8.1.8). Catalysed by lipoyl synthase: lipA.

[Reaction sequence 10 (genes listed for only part of it)]
Step 1: Pantothenate => D-4'-Phosphopantothenate. ATP + Pantothenate <=> ADP + D-4'-Phosphopantothenate (R03018, EC 2.7.1.33). Catalysed by type III pantothenate kinase: coaX (NITMOv2_2474).
Step 2: D-4'-Phosphopantothenate => (R)-4'-Phosphopantothenoyl-L-cysteine. Reaction R04230 or R04231. No gene is listed for this step.
Step 3: (R)-4'-Phosphopantothenoyl-L-cysteine => Pantetheine 4'-phosphate. Reaction R03269. No gene is listed for this step.
Step 4: Pantetheine 4'-phosphate => Dephospho-CoA. ATP + Pantetheine 4'-phosphate <=> Diphosphate + Dephospho-CoA (R03035, EC 2.7.7.3). Catalysed by pantetheine-phosphate adenylyltransferase: coaD (NITMOv2_2052).
Step 5: Dephospho-CoA => CoA. ATP + Dephospho-CoA <=> ADP + CoA (R00130, EC 2.7.1.24). Catalysed by dephospho-CoA kinase: coaE (NITMOv2_0993).

[Reaction sequence 11 (genes listed for only part of it)]
Step 1: Uroporphyrinogen III => Precorrin 2. 2 S-Adenosyl-L-methionine + Uroporphyrinogen III <=> 2 S-Adenosyl-L-homocysteine + Precorrin 2 (R03194, EC 2.1.1.107). Catalysed by uroporphyrinogen III methyltransferase / synthase: cobA_hemD (NITMOv2_1602), hemD (NITMOv2_1774).
Step 2: Precorrin 2 => Sirohydrochlorin. Precorrin 2 + NAD+ <=> Sirohydrochlorin + NADH + H+ (R03947, EC 1.3.1.76). Catalysed by precorrin-2 dehydrogenase: NITMOv2_1745.
Step 3: Sirohydrochlorin => Cobalt-sirohydrochlorin. Sirohydrochlorin + Cobalt ion <=> Cobalt-sirohydrochlorin + 2 H+ (R05807, EC 4.99.1.3). Catalysed by sirohydrochlorin cobaltochelatase: NITMOv2_0146, cbiX (NITMOv2_1590).
Step 4: Cobalt-sirohydrochlorin => Cobalt-factor III. Cobalt-sirohydrochlorin + S-Adenosyl-L-methionine <=> Cobalt-factor III + S-Adenosyl-L-homocysteine (R05808, EC 2.1.1.151). Catalysed by precorrin-2/cobalt-factor-2 C20-methyltransferase: cobI (NITMOv2_1597).
Step 5: Cobalt-factor III => Cobalt-precorrin 4. S-Adenosyl-L-methionine + Cobalt-factor III + Reduced acceptor <=> S-Adenosyl-L-homocysteine + Cobalt-precorrin 4 + Acceptor (R11580, EC 2.1.1.272). Catalysed by precorrin-3B C17-methyltransferase / cobalt-factor III methyltransferase: cbiH (NITMOv2_1599).
Step 6: Cobalt-precorrin 4 => Cobalt-precorrin 5A. Cobalt-precorrin 4 + S-Adenosyl-L-methionine <=> Cobalt-precorrin 5A + S-Adenosyl-L-homocysteine (R05810, EC 2.1.1.271). Catalysed by precorrin-4/cobalt-precorrin-4 C11-methyltransferase: cobM (NITMOv2_1601).
Step 7: Cobalt-precorrin 5A => Cobalt-precorrin 5B. Cobalt-precorrin 5A + H2O <=> Cobalt-precorrin 5B + Acetaldehyde (R07772, EC 3.7.1.12). Catalysed by cobalt-precorrin 5A hydrolase: cbiG (NITMOv2_1598).
Step 8: Cobalt-precorrin 5B => Cobalt-precorrin 6. Cobalt-precorrin 5B + S-Adenosyl-L-methionine <=> Cobalt-precorrin 6 + S-Adenosyl-L-homocysteine (R07773, EC 2.1.1.195). Catalysed by cobalt-precorrin-5B (C1)-methyltransferase: NITMOv2_1594.
Step 9: Cobalt-precorrin 6 => Cobalt-dihydro-precorrin 6. Reaction R05812. No gene is listed for this step.
Step 10: Cobalt-dihydro-precorrin 6 => Cobalt-precorrin 7. Cobalt-dihydro-precorrin 6 + S-Adenosyl-L-methionine <=> Cobalt-precorrin 7 + S-Adenosyl-L-homocysteine + CO2 (R07774, EC 2.1.1.196). Catalysed by precorrin-6B C5,15-methyltransferase / cobalt-precorrin-6B C5,C15-methyltransferase: cobL (NITMOv2_1596).
Step 11: Cobalt-precorrin 7 => Cobalt-precorrin 8. Cobalt-precorrin 7 + S-Adenosyl-L-methionine <=> Cobalt-precorrin 8 + S-Adenosyl-L-homocysteine (R07775, EC 2.1.1.289). Catalysed by precorrin-6B C5,15-methyltransferase / cobalt-precorrin-6B C5,C15-methyltransferase: cobL.
Step 12: Cobalt-precorrin 8 <=> Cobyrinate (R05814, EC 5.4.99.60). Catalysed by precorrin-8X/cobalt-precorrin-8 methylmutase: cbiC (NITMOv2_1595).
Step 13: Cobyrinate => Cob(II)yrinate a,c diamide. Cobyrinate + 2 L-Glutamine + 2 ATP + 2 H2O <=> Cob(II)yrinate a,c diamide + 2 L-Glutamate + 2 ADP + 2 Orthophosphate (R05815, EC 6.3.5.11). Catalysed by cobyrinic acid a,c-diamide synthase: cobB (NITMOv2_1604), cbiA (NITMOv2_1831).

[Reaction sequence 12 (genes listed for only part of it)]
Step 1: L-Glutamate => L-Glutamyl-tRNA(Glu). tRNA(Glu) + L-Glutamate + ATP <=> L-Glutamyl-tRNA(Glu) + Diphosphate + AMP (R05578, EC 6.1.1.17). Catalysed by glutamyl-tRNA synthetase: gltX (NITMOv2_4315).
Step 2: L-Glutamyl-tRNA(Glu) => (S)-4-Amino-5-oxopentanoate. L-Glutamyl-tRNA(Glu) + NADPH + H+ <=> (S)-4-Amino-5-oxopentanoate + tRNA(Glu) + NADP+ (R04109, EC 1.2.1.70). Catalysed by glutamyl-tRNA reductase: hemA (NITMOv2_1772).
Step 3: (S)-4-Amino-5-oxopentanoate => 5-Aminolevulinate. 5-Aminolevulinate <=> (S)-4-Amino-5-oxopentanoate (R02272, EC 5.4.3.8). Catalysed by glutamate-1-semialdehyde 2,1-aminomutase: hemL (NITMOv2_4611), NITMOv2_4746.
Step 4: 5-Aminolevulinate => Porphobilinogen. 2 5-Aminolevulinate <=> Porphobilinogen + 2 H2O (R00036, EC 4.2.1.24). Catalysed by porphobilinogen synthase: hemB (NITMOv2_1776).
Step 5: Porphobilinogen => Hydroxymethylbilane. 4 Porphobilinogen + H2O <=> Hydroxymethylbilane + 4 Ammonia (R00084, EC 2.5.1.61). Catalysed by hydroxymethylbilane synthase: hemC (NITMOv2_1773).
Step 6: Hydroxymethylbilane => Uroporphyrinogen III. Hydroxymethylbilane <=> Uroporphyrinogen III + H2O (R03165, EC 4.2.1.75). Catalysed by uroporphyrinogen-III synthase: NITMOv2_4528; uroporphyrinogen III methyltransferase / synthase: cobA_hemD, hemD.
Step 7: Uroporphyrinogen III => Coproporphyrinogen III. Uroporphyrinogen III <=> Coproporphyrinogen III + 4 CO2 (R03197, EC 4.1.1.37). Catalysed by uroporphyrinogen decarboxylase: hemE (NITMOv2_1105).
Step 8: Coproporphyrinogen III => Protoporphyrinogen IX. Reaction R03220 or R06895. No gene is listed for this step.
Step 9: Protoporphyrinogen IX => Protoporphyrin. Protoporphyrinogen IX + 3 Oxygen <=> Protoporphyrin + 3 Hydrogen peroxide (R03222, EC 1.3.3.4). Catalysed by protoporphyrinogen/coproporphyrinogen III oxidase: hemY (NITMOv2_1107).
Step 10: Protoporphyrin => Heme. Protoporphyrin + Fe2+ <=> Heme + 2 H+ (R00310, EC 4.98.1.1). Catalysed by protoporphyrin/coproporphyrin ferrochelatase: hemH (NITMOv2_1106).

[Reaction sequence 13 (genes listed for only part of it)]
Step 1: Cob(II)yrinate a,c diamide => Adenosyl cobyrinate a,c diamide. 2 ATP + 2 Cob(II)yrinate a,c diamide + [Reduced NADPH---hemoprotein reductase] <=> 2 Triphosphate + 2 Adenosyl cobyrinate a,c diamide + [Oxidized NADPH---hemoprotein reductase] (R12184, EC 2.5.1.17). Catalysed by cob(I)alamin adenosyltransferase: yvqK (NITMOv2_1835); cob(I)alamin adenosyltransferase: cobO (NITMOv2_1832).
Step 2: Adenosyl cobyrinate a,c diamide => Adenosyl cobyrinate hexaamide. Adenosyl cobyrinate a,c diamide + 4 L-Glutamine + 4 ATP + 4 H2O <=> Adenosyl cobyrinate hexaamide + 4 L-Glutamate + 4 Orthophosphate + 4 ADP (R05225, EC 6.3.5.10). Catalysed by adenosylcobyric acid synthase: cobQ (NITMOv2_1611), cobQ (NITMOv2_1842).
Step 3: Adenosyl cobyrinate hexaamide => Adenosyl cobinamide. ATP + Adenosyl cobyrinate hexaamide + (R)-1-Aminopropan-2-ol <=> ADP + Orthophosphate + Adenosyl cobinamide (R07302, EC 6.3.1.10). Catalysed by adenosylcobinamide-phosphate synthase: cobD (NITMOv2_1609), cobD (NITMOv2_1839).
Step 4: Adenosyl cobinamide => Adenosyl cobinamide phosphate. Adenosyl cobinamide + ATP <=> Adenosyl cobinamide phosphate + ADP (R05221, EC 2.7.1.156). Catalysed by adenosylcobinamide kinase / adenosylcobinamide-phosphate guanylyltransferase: cobP (NITMOv2_1607), cobU (NITMOv2_1836). Alternatively: Adenosyl cobinamide + GTP <=> Adenosyl cobinamide phosphate + GDP (R06558, EC 2.7.1.156). Catalysed by adenosylcobinamide kinase / adenosylcobinamide-phosphate guanylyltransferase: cobP, cobU.
* Alternative to steps 3-4: Adenosyl cobyrinate hexaamide => Adenosyl cobinamide phosphate. Adenosyl cobyrinate hexaamide + D-1-Aminopropan-2-ol O-phosphate + ATP <=> Adenosyl cobinamide phosphate + ADP + Orthophosphate (R06529, EC 6.3.1.10). Catalysed by adenosylcobinamide-phosphate synthase: cobD.
Step 5: Adenosyl cobinamide phosphate => Adenosine-GDP-cobinamide. Adenosyl cobinamide phosphate + GTP <=> Adenosine-GDP-cobinamide + Diphosphate (R05222, EC 2.7.7.62). Catalysed by adenosylcobinamide kinase / adenosylcobinamide-phosphate guanylyltransferase: cobP, cobU.
Step 6: New starting compound: Dimethylbenzimidazole => N1-(5-Phospho-alpha-D-ribosyl)-5,6-dimethylbenzimidazole. Nicotinate D-ribonucleotide + Dimethylbenzimidazole <=> Nicotinate + N1-(5-Phospho-alpha-D-ribosyl)-5,6-dimethylbenzimidazole + H+ (R04148, EC 2.4.2.21). Catalysed by nicotinate-nucleotide--dimethylbenzimidazole phosphoribosyltransferase: cobT (NITMOv2_1608), cobT (NITMOv2_1837).
Step 7: N1-(5-Phospho-alpha-D-ribosyl)-5,6-dimethylbenzimidazole => alpha-Ribazole. Reaction R04594. No gene is listed for this step.
Step 8: Adenosine-GDP-cobinamide + alpha-Ribazole => Cobamide coenzyme. Cobamide coenzyme + GMP <=> Adenosine-GDP-cobinamide + alpha-Ribazole (R05223, EC 2.7.8.26). Catalysed by adenosylcobinamide-GDP ribazoletransferase: cobS (NITMOv2_1612), cobS (NITMOv2_1838).

[Reaction sequence 14 (genes listed for only part of it)]
Step 1: GTP => 2,5-Diamino-6-(5-phospho-D-ribosylamino)pyrimidin-4(3H)-one. GTP + 4 H2O <=> Formate + 2,5-Diamino-6-(5-phospho-D-ribosylamino)pyrimidin-4(3H)-one + 2 Orthophosphate (R00425, EC 3.5.4.25). Catalysed by 3,4-dihydroxy 2-butanone 4-phosphate synthase / GTP cyclohydrolase II: ribBA (NITMOv2_1297).
Step 2: 2,5-Diamino-6-(5-phospho-D-ribosylamino)pyrimidin-4(3H)-one => 5-Amino-6-(5'-phosphoribosylamino)uracil. 2,5-Diamino-6-(5-phospho-D-ribosylamino)pyrimidin-4(3H)-one + H2O <=> 5-Amino-6-(5'-phosphoribosylamino)uracil + Ammonia (R03459, EC 3.5.4.26). Catalysed by diaminohydroxyphosphoribosylaminopyrimidine deaminase / 5-amino-6-(5-phosphoribosylamino)uracil reductase: ribD (NITMOv2_3190).
Step 3: 5-Amino-6-(5'-phosphoribosylamino)uracil => 5-Amino-6-(5'-phospho-D-ribitylamino)uracil. 5-Amino-6-(5'-phospho-D-ribitylamino)uracil + NADP+ <=> 5-Amino-6-(5'-phosphoribosylamino)uracil + NADPH + H+ (R03458, EC 1.1.1.193). Catalysed by diaminohydroxyphosphoribosylaminopyrimidine deaminase / 5-amino-6-(5-phosphoribosylamino)uracil reductase: ribD.
Step 4: 5-Amino-6-(5'-phospho-D-ribitylamino)uracil => 5-Amino-6-(1-D-ribitylamino)uracil. Reaction R07280. No gene is listed for this step.

The pathway described above: Biosynthesis of cofactors - Nitrospira moscoviensis
KEGG pathway nmv01240
Class: Pathway map
